Xylene degradation in Pseudomonas syringae pv. syringae (strain B728a)
Subsystem of Path2Models BMID000000140714, a genome-scale metabolic model of Pseudomonas syringae pv. syringae (strain B728a). It holds 7 reactions and 10 genes.
The model assigns no subsystems; reactions are grouped by the KEGG pathway of their KEGG reaction, so a group may be only a fragment of its pathway. Arrows are two-way because the pipeline did not curate directions.

reaction | equation | compartment | EC | gene rule | PMID
R05664 | H2O + m-tolualdehyde + NADP(+) <=> H(+) + H(+) + m-toluate + NADPH | intracellular | 1.2.1.28, 1.2.1.7 | Psyr_2734 | -
R05663 | H2O + NADP(+) + o-tolualdehyde <=> H(+) + H(+) + NADPH + o-toluate | intracellular | 1.2.1.28, 1.2.1.7 | Psyr_2734 | -
p-Methylbenzaldehyde:NADP+ oxidoreductase | H2O + p-tolualdehyde + NADP(+) <=> H(+) + H(+) + p-toluate + NADPH | intracellular | 1.2.1.28, 1.2.1.7 | Psyr_2734 | -
R05298 | pyruvate + propanal <=> 4-hydroxy-2-oxohexanoate | intracellular | 4.1.3.-, 4.1.3.39 | Psyr_3072 | -
R05297 | 2-Hydroxy-cis-hex-2,4-dienoate + H2O <=> 4-hydroxy-2-oxohexanoate | intracellular | 4.2.1.132, 4.2.1.80 | - | -
acetaldehyde:NAD+ oxidoreductase (CoA-acetylating) | H(+) + NADH(2-) + acetyl-CoA(4-) <=> CoA + acetaldehyde + NAD(+) | intracellular | 1.2.1.10 | MetaCyc_GJ94_2434_MONOMER or MetaCyc_GJ94_2447_MONOMER or MetaCyc_GJ94_2621_MONOMER or MetaCyc_GJ94_2769_MONOMER or MetaCyc_GJ94_2776_MONOMER or MetaCyc_GJ94_3203_MONOMER or MetaCyc_GJ94_3454_MONOMER or MetaCyc_GJ94_3566_MONOMER | -
4-hydroxy-2-oxopentanoate pyruvate-lyase (acetaldehyde-forming) | pyruvate + acetaldehyde <=> 4-hydroxy-2-oxopentanoate | intracellular | 4.1.3.39 | Psyr_3072 | -

Genes: Psyr_3072, Psyr_2734, MetaCyc_GJ94_2434_MONOMER, MetaCyc_GJ94_2447_MONOMER, MetaCyc_GJ94_2621_MONOMER, MetaCyc_GJ94_2769_MONOMER, MetaCyc_GJ94_2776_MONOMER, MetaCyc_GJ94_3203_MONOMER, MetaCyc_GJ94_3454_MONOMER, MetaCyc_GJ94_3566_MONOMER